A KEGG organism pathway
Organism: Porphyrobacter sp. YT40 (Prokaryotes > Bacteria > Alphaproteobacteria > Porphyrobacter)
Projected from a reference pathway through KEGG orthologs, so not all of it need apply to this organism.

## Genes
- E2E27_03100: TolC family outer membrane protein [K12340]
- secD (E2E27_13975): protein translocase subunit SecD [K03072]
- secF (E2E27_13970): protein translocase subunit SecF [K03074]
- secE (E2E27_01220): preprotein translocase subunit SecE [K03073]
- secG (E2E27_11075): preprotein translocase subunit SecG [K03075]
- secY (E2E27_09585): preprotein translocase subunit SecY [K03076]
- yajC (E2E27_13980): preprotein translocase subunit YajC [K03210]
- yidC (E2E27_00135): membrane protein insertase YidC [K03217]
- secA (E2E27_13000): preprotein translocase subunit SecA [K03070; EC 7.4.2.8]
- ftsY (E2E27_13640): signal recognition particle-docking protein FtsY [K03110]
- secB (E2E27_17610): protein-export chaperone SecB [K03071]
- E2E27_10110: signal recognition particle protein [K03106; EC 3.6.5.4]
- tatA (E2E27_15760): twin-arginine translocase TatA/TatE family subunit [K03116]
- tatC (E2E27_15750): twin-arginine translocase subunit TatC [K03118]
- E2E27_06670: TrbC/VirB2 family protein [K03197]
- E2E27_06725: TrbC/VirB2 family protein [K03197]
- E2E27_07615: type VI secretion protein [K03197]
- E2E27_06705: type VI secretion protein [K03198]
- E2E27_07620: type VI secretion protein [K03198]
- E2E27_06685: hypothetical protein [K03204]
- E2E27_07635: type VI secretion protein [K03204]
- E2E27_06695: type IV secretion system protein [K03201]
- E2E27_07630: type IV secretion system protein [K03201]
- E2E27_06690: type IV secretion system protein [K03203]
- E2E27_06680: TrbI/VirB10 family protein [K03195]
- E2E27_07640: type VI secretion protein [K03195]
- E2E27_06700: VirB4 family type IV secretion/conjugal transfer ATPase [K03199; EC 7.4.2.8]
- E2E27_07625: VirB4 family type IV secretion/conjugal transfer ATPase [K03199; EC 7.4.2.8]
- virB11 (E2E27_06675): P-type DNA transfer ATPase VirB11 [K03196; EC 7.4.2.8]
- virB11 (E2E27_07645): P-type DNA transfer ATPase VirB11 [K03196; EC 7.4.2.8]
- tssI (E2E27_01045): type VI secretion system tip protein VgrG [K11904]
- E2E27_01020: type VI secretion system tube protein Hcp [K11903]
- tssM (E2E27_01075): type VI secretion system membrane subunit TssM [K11891]
- E2E27_01080: OmpA family protein [K11892]
- tssH (E2E27_00995): type VI secretion system ATPase TssH [K11907]

This pathway is Bacterial secretion system - Porphyrobacter sp. YT40.
KEGG pathway pot03070
Class: Environmental Information Processing > Membrane transport

Gram-negative bacteria secrete a wide range of proteins whose functions include biogenesis of organelles, such as pilli and flagella, nutrient acquisition, virulence, and efflux of drugs and other toxins. Six distinct secretion systems have been shown to mediate protein export through the inner and outer membranes of Gram-negative bacteria. These pathways are highly conserved throughout the Gram-negative bacterial species. In Gram-positive bacteria, secreted proteins are commonly translocated across the single membrane by the Sec pathway or the two-arginine (Tat) pathway.
